One subsystem of ecMouseGEM (ecModels, model), a genome-scale metabolic model of an organism that the file does not name: 363 reactions and 14 genes (part 2 of 2).

- 1.8769e-05 prot_Q8VCH0 [cytosol] + pmet_MA-R03421 [mitochondria] → 11 acetyl-CoA [mitochondria] + 6 FADH2 [mitochondria] + 10 H+ [mitochondria] + 10 NADH [mitochondria]. (No2), encoded by Acaa1b.
- 6.1728e-07 prot_Q8BWT1 [cytosol] + pmet_MA-R03421 [mitochondria] → 11 acetyl-CoA [mitochondria] + 6 FADH2 [mitochondria] + 10 H+ [mitochondria] + 10 NADH [mitochondria]. (No3), encoded by Acaa2.
- 6.825e-06 prot_Q8JZN5 [cytosol] + pmet_MA-R03421 [mitochondria] → 11 acetyl-CoA [mitochondria] + 6 FADH2 [mitochondria] + 10 H+ [mitochondria] + 10 NADH [mitochondria]. (No4), encoded by Acad9.
- 5.144e-05 prot_P51174 [cytosol] + pmet_MA-R03421 [mitochondria] → 11 acetyl-CoA [mitochondria] + 6 FADH2 [mitochondria] + 10 H+ [mitochondria] + 10 NADH [mitochondria]. (No5), encoded by Acadl.
- 7.7809e-06 prot_P45952 [cytosol] + pmet_MA-R03421 [mitochondria] → 11 acetyl-CoA [mitochondria] + 6 FADH2 [mitochondria] + 10 H+ [mitochondria] + 10 NADH [mitochondria]. (No6), encoded by Acadm.
- 6.825e-06 prot_P50544 [cytosol] + pmet_MA-R03421 [mitochondria] → 11 acetyl-CoA [mitochondria] + 6 FADH2 [mitochondria] + 10 H+ [mitochondria] + 10 NADH [mitochondria]. (No7), encoded by Acadvl.
- 4.9017e-08 prot_Q8BH95 [cytosol] + pmet_MA-R03421 [mitochondria] → 11 acetyl-CoA [mitochondria] + 6 FADH2 [mitochondria] + 10 H+ [mitochondria] + 10 NADH [mitochondria]. (No8), encoded by Echs1.
- 1.5288e-06 prot_Q61425 [cytosol] + pmet_MA-R03421 [mitochondria] → 11 acetyl-CoA [mitochondria] + 6 FADH2 [mitochondria] + 10 H+ [mitochondria] + 10 NADH [mitochondria]. (No9), encoded by Hadh.
- 4.9017e-08 prot_Q8BMS1 [cytosol] + pmet_MA-R03421 [mitochondria] → 11 acetyl-CoA [mitochondria] + 6 FADH2 [mitochondria] + 10 H+ [mitochondria] + 10 NADH [mitochondria]. (No10), encoded by Hadha.
- 1.8769e-05 prot_Q99JY0 [cytosol] + pmet_MA-R03421 [mitochondria] → 11 acetyl-CoA [mitochondria] + 6 FADH2 [mitochondria] + 10 H+ [mitochondria] + 10 NADH [mitochondria]. (No11), encoded by Hadhb.
- 1.5288e-06 prot_O08756 [cytosol] + pmet_MA-R03421 [mitochondria] → 11 acetyl-CoA [mitochondria] + 6 FADH2 [mitochondria] + 10 H+ [mitochondria] + 10 NADH [mitochondria]. (No12), encoded by Hsd17b10.
- (4Z,7Z,10Z,13Z,16Z)-docosapentaenoyl-CoA + 10 CoA + 5 FAD + 10 H2O + 10 NAD+ → pmet_MA-R03422 in the mitochondria. (arm), encoded by Acaa1a or Acaa1b or Acaa2 or Acad9 or Acadl or Acadm or Acadvl or Echs1 or Hadh or Hadha or Hadhb or Hsd17b10.
- 1.8769e-05 prot_Q921H8 [cytosol] + pmet_MA-R03422 [mitochondria] → 11 acetyl-CoA [mitochondria] + 5 FADH2 [mitochondria] + 10 H+ [mitochondria] + 10 NADH [mitochondria]. (No1), encoded by Acaa1a.
- 1.8769e-05 prot_Q8VCH0 [cytosol] + pmet_MA-R03422 [mitochondria] → 11 acetyl-CoA [mitochondria] + 5 FADH2 [mitochondria] + 10 H+ [mitochondria] + 10 NADH [mitochondria]. (No2), encoded by Acaa1b.
- 6.1728e-07 prot_Q8BWT1 [cytosol] + pmet_MA-R03422 [mitochondria] → 11 acetyl-CoA [mitochondria] + 5 FADH2 [mitochondria] + 10 H+ [mitochondria] + 10 NADH [mitochondria]. (No3), encoded by Acaa2.
- 6.825e-06 prot_Q8JZN5 [cytosol] + pmet_MA-R03422 [mitochondria] → 11 acetyl-CoA [mitochondria] + 5 FADH2 [mitochondria] + 10 H+ [mitochondria] + 10 NADH [mitochondria]. (No4), encoded by Acad9.
- 5.144e-05 prot_P51174 [cytosol] + pmet_MA-R03422 [mitochondria] → 11 acetyl-CoA [mitochondria] + 5 FADH2 [mitochondria] + 10 H+ [mitochondria] + 10 NADH [mitochondria]. (No5), encoded by Acadl.
- 7.7809e-06 prot_P45952 [cytosol] + pmet_MA-R03422 [mitochondria] → 11 acetyl-CoA [mitochondria] + 5 FADH2 [mitochondria] + 10 H+ [mitochondria] + 10 NADH [mitochondria]. (No6), encoded by Acadm.
- 6.825e-06 prot_P50544 [cytosol] + pmet_MA-R03422 [mitochondria] → 11 acetyl-CoA [mitochondria] + 5 FADH2 [mitochondria] + 10 H+ [mitochondria] + 10 NADH [mitochondria]. (No7), encoded by Acadvl.
- 4.9017e-08 prot_Q8BH95 [cytosol] + pmet_MA-R03422 [mitochondria] → 11 acetyl-CoA [mitochondria] + 5 FADH2 [mitochondria] + 10 H+ [mitochondria] + 10 NADH [mitochondria]. (No8), encoded by Echs1.
- 1.5288e-06 prot_Q61425 [cytosol] + pmet_MA-R03422 [mitochondria] → 11 acetyl-CoA [mitochondria] + 5 FADH2 [mitochondria] + 10 H+ [mitochondria] + 10 NADH [mitochondria]. (No9), encoded by Hadh.
- 4.9017e-08 prot_Q8BMS1 [cytosol] + pmet_MA-R03422 [mitochondria] → 11 acetyl-CoA [mitochondria] + 5 FADH2 [mitochondria] + 10 H+ [mitochondria] + 10 NADH [mitochondria]. (No10), encoded by Hadha.
- 1.8769e-05 prot_Q99JY0 [cytosol] + pmet_MA-R03422 [mitochondria] → 11 acetyl-CoA [mitochondria] + 5 FADH2 [mitochondria] + 10 H+ [mitochondria] + 10 NADH [mitochondria]. (No11), encoded by Hadhb.
- 1.5288e-06 prot_O08756 [cytosol] + pmet_MA-R03422 [mitochondria] → 11 acetyl-CoA [mitochondria] + 5 FADH2 [mitochondria] + 10 H+ [mitochondria] + 10 NADH [mitochondria]. (No12), encoded by Hsd17b10.
- (11Z,14Z)-eicosadienoyl-CoA + 9 CoA + 7 FAD + 9 H2O + 9 NAD+ → pmet_MA-R03423 in the mitochondria. (arm), encoded by Acaa1a or Acaa1b or Acaa2 or Acad9 or Acadl or Acadm or Acadvl or Echs1 or Hadh or Hadha or Hadhb or Hsd17b10.
- 1.8769e-05 prot_Q921H8 [cytosol] + pmet_MA-R03423 [mitochondria] → 10 acetyl-CoA [mitochondria] + 7 FADH2 [mitochondria] + 9 H+ [mitochondria] + 9 NADH [mitochondria]. (No1), encoded by Acaa1a.
- 1.8769e-05 prot_Q8VCH0 [cytosol] + pmet_MA-R03423 [mitochondria] → 10 acetyl-CoA [mitochondria] + 7 FADH2 [mitochondria] + 9 H+ [mitochondria] + 9 NADH [mitochondria]. (No2), encoded by Acaa1b.
- 6.1728e-07 prot_Q8BWT1 [cytosol] + pmet_MA-R03423 [mitochondria] → 10 acetyl-CoA [mitochondria] + 7 FADH2 [mitochondria] + 9 H+ [mitochondria] + 9 NADH [mitochondria]. (No3), encoded by Acaa2.
- 6.825e-06 prot_Q8JZN5 [cytosol] + pmet_MA-R03423 [mitochondria] → 10 acetyl-CoA [mitochondria] + 7 FADH2 [mitochondria] + 9 H+ [mitochondria] + 9 NADH [mitochondria]. (No4), encoded by Acad9.
- 5.144e-05 prot_P51174 [cytosol] + pmet_MA-R03423 [mitochondria] → 10 acetyl-CoA [mitochondria] + 7 FADH2 [mitochondria] + 9 H+ [mitochondria] + 9 NADH [mitochondria]. (No5), encoded by Acadl.
- 7.7809e-06 prot_P45952 [cytosol] + pmet_MA-R03423 [mitochondria] → 10 acetyl-CoA [mitochondria] + 7 FADH2 [mitochondria] + 9 H+ [mitochondria] + 9 NADH [mitochondria]. (No6), encoded by Acadm.
- 6.825e-06 prot_P50544 [cytosol] + pmet_MA-R03423 [mitochondria] → 10 acetyl-CoA [mitochondria] + 7 FADH2 [mitochondria] + 9 H+ [mitochondria] + 9 NADH [mitochondria]. (No7), encoded by Acadvl.
- 4.9017e-08 prot_Q8BH95 [cytosol] + pmet_MA-R03423 [mitochondria] → 10 acetyl-CoA [mitochondria] + 7 FADH2 [mitochondria] + 9 H+ [mitochondria] + 9 NADH [mitochondria]. (No8), encoded by Echs1.
- 1.3759e-06 prot_Q61425 [cytosol] + pmet_MA-R03423 [mitochondria] → 10 acetyl-CoA [mitochondria] + 7 FADH2 [mitochondria] + 9 H+ [mitochondria] + 9 NADH [mitochondria]. (No9), encoded by Hadh.
- 4.9017e-08 prot_Q8BMS1 [cytosol] + pmet_MA-R03423 [mitochondria] → 10 acetyl-CoA [mitochondria] + 7 FADH2 [mitochondria] + 9 H+ [mitochondria] + 9 NADH [mitochondria]. (No10), encoded by Hadha.
- 1.8769e-05 prot_Q99JY0 [cytosol] + pmet_MA-R03423 [mitochondria] → 10 acetyl-CoA [mitochondria] + 7 FADH2 [mitochondria] + 9 H+ [mitochondria] + 9 NADH [mitochondria]. (No11), encoded by Hadhb.
- 1.3759e-06 prot_O08756 [cytosol] + pmet_MA-R03423 [mitochondria] → 10 acetyl-CoA [mitochondria] + 7 FADH2 [mitochondria] + 9 H+ [mitochondria] + 9 NADH [mitochondria]. (No12), encoded by Hsd17b10.
- (13Z,16Z)-docosadienoyl-CoA + 10 CoA + 8 FAD + 10 H2O + 10 NAD+ → pmet_MA-R03424 in the mitochondria. (arm), encoded by Acaa1a or Acaa1b or Acaa2 or Acad9 or Acadl or Acadm or Acadvl or Echs1 or Hadh or Hadha or Hadhb or Hsd17b10.
- 1.8769e-05 prot_Q921H8 [cytosol] + pmet_MA-R03424 [mitochondria] → 11 acetyl-CoA [mitochondria] + 8 FADH2 [mitochondria] + 10 H+ [mitochondria] + 10 NADH [mitochondria]. (No1), encoded by Acaa1a.
- 1.8769e-05 prot_Q8VCH0 [cytosol] + pmet_MA-R03424 [mitochondria] → 11 acetyl-CoA [mitochondria] + 8 FADH2 [mitochondria] + 10 H+ [mitochondria] + 10 NADH [mitochondria]. (No2), encoded by Acaa1b.
- 6.1728e-07 prot_Q8BWT1 [cytosol] + pmet_MA-R03424 [mitochondria] → 11 acetyl-CoA [mitochondria] + 8 FADH2 [mitochondria] + 10 H+ [mitochondria] + 10 NADH [mitochondria]. (No3), encoded by Acaa2.
- 6.825e-06 prot_Q8JZN5 [cytosol] + pmet_MA-R03424 [mitochondria] → 11 acetyl-CoA [mitochondria] + 8 FADH2 [mitochondria] + 10 H+ [mitochondria] + 10 NADH [mitochondria]. (No4), encoded by Acad9.
- 5.144e-05 prot_P51174 [cytosol] + pmet_MA-R03424 [mitochondria] → 11 acetyl-CoA [mitochondria] + 8 FADH2 [mitochondria] + 10 H+ [mitochondria] + 10 NADH [mitochondria]. (No5), encoded by Acadl.
- 7.7809e-06 prot_P45952 [cytosol] + pmet_MA-R03424 [mitochondria] → 11 acetyl-CoA [mitochondria] + 8 FADH2 [mitochondria] + 10 H+ [mitochondria] + 10 NADH [mitochondria]. (No6), encoded by Acadm.
- 6.825e-06 prot_P50544 [cytosol] + pmet_MA-R03424 [mitochondria] → 11 acetyl-CoA [mitochondria] + 8 FADH2 [mitochondria] + 10 H+ [mitochondria] + 10 NADH [mitochondria]. (No7), encoded by Acadvl.
- 4.9017e-08 prot_Q8BH95 [cytosol] + pmet_MA-R03424 [mitochondria] → 11 acetyl-CoA [mitochondria] + 8 FADH2 [mitochondria] + 10 H+ [mitochondria] + 10 NADH [mitochondria]. (No8), encoded by Echs1.
- 1.5288e-06 prot_Q61425 [cytosol] + pmet_MA-R03424 [mitochondria] → 11 acetyl-CoA [mitochondria] + 8 FADH2 [mitochondria] + 10 H+ [mitochondria] + 10 NADH [mitochondria]. (No9), encoded by Hadh.
- 4.9017e-08 prot_Q8BMS1 [cytosol] + pmet_MA-R03424 [mitochondria] → 11 acetyl-CoA [mitochondria] + 8 FADH2 [mitochondria] + 10 H+ [mitochondria] + 10 NADH [mitochondria]. (No10), encoded by Hadha.
- 1.8769e-05 prot_Q99JY0 [cytosol] + pmet_MA-R03424 [mitochondria] → 11 acetyl-CoA [mitochondria] + 8 FADH2 [mitochondria] + 10 H+ [mitochondria] + 10 NADH [mitochondria]. (No11), encoded by Hadhb.
- 1.5288e-06 prot_O08756 [cytosol] + pmet_MA-R03424 [mitochondria] → 11 acetyl-CoA [mitochondria] + 8 FADH2 [mitochondria] + 10 H+ [mitochondria] + 10 NADH [mitochondria]. (No12), encoded by Hsd17b10.
- 10,13,16-docosatrienoyl-CoA + 10 CoA + 7 FAD + 10 H2O + 10 NAD+ → pmet_MA-R03425 in the mitochondria. (arm), encoded by Acaa1a or Acaa1b or Acaa2 or Acad9 or Acadl or Acadm or Acadvl or Echs1 or Hadh or Hadha or Hadhb or Hsd17b10.
- 1.8769e-05 prot_Q921H8 [cytosol] + pmet_MA-R03425 [mitochondria] → 11 acetyl-CoA [mitochondria] + 7 FADH2 [mitochondria] + 10 H+ [mitochondria] + 10 NADH [mitochondria]. (No1), encoded by Acaa1a.
- 1.8769e-05 prot_Q8VCH0 [cytosol] + pmet_MA-R03425 [mitochondria] → 11 acetyl-CoA [mitochondria] + 7 FADH2 [mitochondria] + 10 H+ [mitochondria] + 10 NADH [mitochondria]. (No2), encoded by Acaa1b.
- 6.1728e-07 prot_Q8BWT1 [cytosol] + pmet_MA-R03425 [mitochondria] → 11 acetyl-CoA [mitochondria] + 7 FADH2 [mitochondria] + 10 H+ [mitochondria] + 10 NADH [mitochondria]. (No3), encoded by Acaa2.
- 6.825e-06 prot_Q8JZN5 [cytosol] + pmet_MA-R03425 [mitochondria] → 11 acetyl-CoA [mitochondria] + 7 FADH2 [mitochondria] + 10 H+ [mitochondria] + 10 NADH [mitochondria]. (No4), encoded by Acad9.
- 5.144e-05 prot_P51174 [cytosol] + pmet_MA-R03425 [mitochondria] → 11 acetyl-CoA [mitochondria] + 7 FADH2 [mitochondria] + 10 H+ [mitochondria] + 10 NADH [mitochondria]. (No5), encoded by Acadl.
- 7.7809e-06 prot_P45952 [cytosol] + pmet_MA-R03425 [mitochondria] → 11 acetyl-CoA [mitochondria] + 7 FADH2 [mitochondria] + 10 H+ [mitochondria] + 10 NADH [mitochondria]. (No6), encoded by Acadm.
- 6.825e-06 prot_P50544 [cytosol] + pmet_MA-R03425 [mitochondria] → 11 acetyl-CoA [mitochondria] + 7 FADH2 [mitochondria] + 10 H+ [mitochondria] + 10 NADH [mitochondria]. (No7), encoded by Acadvl.
- 4.9017e-08 prot_Q8BH95 [cytosol] + pmet_MA-R03425 [mitochondria] → 11 acetyl-CoA [mitochondria] + 7 FADH2 [mitochondria] + 10 H+ [mitochondria] + 10 NADH [mitochondria]. (No8), encoded by Echs1.
- 1.5288e-06 prot_Q61425 [cytosol] + pmet_MA-R03425 [mitochondria] → 11 acetyl-CoA [mitochondria] + 7 FADH2 [mitochondria] + 10 H+ [mitochondria] + 10 NADH [mitochondria]. (No9), encoded by Hadh.
- 4.9017e-08 prot_Q8BMS1 [cytosol] + pmet_MA-R03425 [mitochondria] → 11 acetyl-CoA [mitochondria] + 7 FADH2 [mitochondria] + 10 H+ [mitochondria] + 10 NADH [mitochondria]. (No10), encoded by Hadha.
- 1.8769e-05 prot_Q99JY0 [cytosol] + pmet_MA-R03425 [mitochondria] → 11 acetyl-CoA [mitochondria] + 7 FADH2 [mitochondria] + 10 H+ [mitochondria] + 10 NADH [mitochondria]. (No11), encoded by Hadhb.
- 1.5288e-06 prot_O08756 [cytosol] + pmet_MA-R03425 [mitochondria] → 11 acetyl-CoA [mitochondria] + 7 FADH2 [mitochondria] + 10 H+ [mitochondria] + 10 NADH [mitochondria]. (No12), encoded by Hsd17b10.
- 8 CoA + 5 FAD + 8 H2O + linolenoyl-CoA + 8 NAD+ → pmet_MA-R03426 in the mitochondria. (arm), encoded by Acaa1a or Acaa1b or Acaa2 or Acad9 or Acadl or Acadm or Acadvl or Echs1 or Hadh or Hadha or Hadhb or Hsd17b10.
- 1.8769e-05 prot_Q921H8 [cytosol] + pmet_MA-R03426 [mitochondria] → 9 acetyl-CoA [mitochondria] + 5 FADH2 [mitochondria] + 8 H+ [mitochondria] + 8 NADH [mitochondria]. (No1), encoded by Acaa1a.
- 1.8769e-05 prot_Q8VCH0 [cytosol] + pmet_MA-R03426 [mitochondria] → 9 acetyl-CoA [mitochondria] + 5 FADH2 [mitochondria] + 8 H+ [mitochondria] + 8 NADH [mitochondria]. (No2), encoded by Acaa1b.
- 2.8461e-06 prot_Q8BWT1 [cytosol] + pmet_MA-R03426 [mitochondria] → 9 acetyl-CoA [mitochondria] + 5 FADH2 [mitochondria] + 8 H+ [mitochondria] + 8 NADH [mitochondria]. (No3), encoded by Acaa2.
- 6.825e-06 prot_Q8JZN5 [cytosol] + pmet_MA-R03426 [mitochondria] → 9 acetyl-CoA [mitochondria] + 5 FADH2 [mitochondria] + 8 H+ [mitochondria] + 8 NADH [mitochondria]. (No4), encoded by Acad9.
- 5.144e-05 prot_P51174 [cytosol] + pmet_MA-R03426 [mitochondria] → 9 acetyl-CoA [mitochondria] + 5 FADH2 [mitochondria] + 8 H+ [mitochondria] + 8 NADH [mitochondria]. (No5), encoded by Acadl.
- 7.7809e-06 prot_P45952 [cytosol] + pmet_MA-R03426 [mitochondria] → 9 acetyl-CoA [mitochondria] + 5 FADH2 [mitochondria] + 8 H+ [mitochondria] + 8 NADH [mitochondria]. (No6), encoded by Acadm.
- 6.825e-06 prot_P50544 [cytosol] + pmet_MA-R03426 [mitochondria] → 9 acetyl-CoA [mitochondria] + 5 FADH2 [mitochondria] + 8 H+ [mitochondria] + 8 NADH [mitochondria]. (No7), encoded by Acadvl.
- 4.9017e-08 prot_Q8BH95 [cytosol] + pmet_MA-R03426 [mitochondria] → 9 acetyl-CoA [mitochondria] + 5 FADH2 [mitochondria] + 8 H+ [mitochondria] + 8 NADH [mitochondria]. (No8), encoded by Echs1.
- 1.223e-06 prot_Q61425 [cytosol] + pmet_MA-R03426 [mitochondria] → 9 acetyl-CoA [mitochondria] + 5 FADH2 [mitochondria] + 8 H+ [mitochondria] + 8 NADH [mitochondria]. (No9), encoded by Hadh.
- 4.9017e-08 prot_Q8BMS1 [cytosol] + pmet_MA-R03426 [mitochondria] → 9 acetyl-CoA [mitochondria] + 5 FADH2 [mitochondria] + 8 H+ [mitochondria] + 8 NADH [mitochondria]. (No10), encoded by Hadha.
- 1.8769e-05 prot_Q99JY0 [cytosol] + pmet_MA-R03426 [mitochondria] → 9 acetyl-CoA [mitochondria] + 5 FADH2 [mitochondria] + 8 H+ [mitochondria] + 8 NADH [mitochondria]. (No11), encoded by Hadhb.
- 1.223e-06 prot_O08756 [cytosol] + pmet_MA-R03426 [mitochondria] → 9 acetyl-CoA [mitochondria] + 5 FADH2 [mitochondria] + 8 H+ [mitochondria] + 8 NADH [mitochondria]. (No12), encoded by Hsd17b10.
- (6Z,9Z,12Z,15Z)-octadecatetraenoyl-CoA + 8 CoA + 4 FAD + 8 H2O + 8 NAD+ → pmet_MA-R09719 in the mitochondria. (arm), encoded by Acaa1a or Acaa1b or Acaa2 or Acad9 or Acadl or Acadm or Acadvl or Echs1 or Hadh or Hadha or Hadhb or Hsd17b10.
- 1.8769e-05 prot_Q921H8 [cytosol] + pmet_MA-R09719 [mitochondria] → 9 acetyl-CoA [mitochondria] + 4 FADH2 [mitochondria] + 8 H+ [mitochondria] + 8 NADH [mitochondria]. (No1), encoded by Acaa1a.
- 1.8769e-05 prot_Q8VCH0 [cytosol] + pmet_MA-R09719 [mitochondria] → 9 acetyl-CoA [mitochondria] + 4 FADH2 [mitochondria] + 8 H+ [mitochondria] + 8 NADH [mitochondria]. (No2), encoded by Acaa1b.
- 6.1728e-07 prot_Q8BWT1 [cytosol] + pmet_MA-R09719 [mitochondria] → 9 acetyl-CoA [mitochondria] + 4 FADH2 [mitochondria] + 8 H+ [mitochondria] + 8 NADH [mitochondria]. (No3), encoded by Acaa2.
- 6.825e-06 prot_Q8JZN5 [cytosol] + pmet_MA-R09719 [mitochondria] → 9 acetyl-CoA [mitochondria] + 4 FADH2 [mitochondria] + 8 H+ [mitochondria] + 8 NADH [mitochondria]. (No4), encoded by Acad9.
- 5.144e-05 prot_P51174 [cytosol] + pmet_MA-R09719 [mitochondria] → 9 acetyl-CoA [mitochondria] + 4 FADH2 [mitochondria] + 8 H+ [mitochondria] + 8 NADH [mitochondria]. (No5), encoded by Acadl.
- 7.7809e-06 prot_P45952 [cytosol] + pmet_MA-R09719 [mitochondria] → 9 acetyl-CoA [mitochondria] + 4 FADH2 [mitochondria] + 8 H+ [mitochondria] + 8 NADH [mitochondria]. (No6), encoded by Acadm.
- 6.825e-06 prot_P50544 [cytosol] + pmet_MA-R09719 [mitochondria] → 9 acetyl-CoA [mitochondria] + 4 FADH2 [mitochondria] + 8 H+ [mitochondria] + 8 NADH [mitochondria]. (No7), encoded by Acadvl.
- 4.9017e-08 prot_Q8BH95 [cytosol] + pmet_MA-R09719 [mitochondria] → 9 acetyl-CoA [mitochondria] + 4 FADH2 [mitochondria] + 8 H+ [mitochondria] + 8 NADH [mitochondria]. (No8), encoded by Echs1.
- 1.223e-06 prot_Q61425 [cytosol] + pmet_MA-R09719 [mitochondria] → 9 acetyl-CoA [mitochondria] + 4 FADH2 [mitochondria] + 8 H+ [mitochondria] + 8 NADH [mitochondria]. (No9), encoded by Hadh.
- 4.9017e-08 prot_Q8BMS1 [cytosol] + pmet_MA-R09719 [mitochondria] → 9 acetyl-CoA [mitochondria] + 4 FADH2 [mitochondria] + 8 H+ [mitochondria] + 8 NADH [mitochondria]. (No10), encoded by Hadha.
- 1.8769e-05 prot_Q99JY0 [cytosol] + pmet_MA-R09719 [mitochondria] → 9 acetyl-CoA [mitochondria] + 4 FADH2 [mitochondria] + 8 H+ [mitochondria] + 8 NADH [mitochondria]. (No11), encoded by Hadhb.
- 1.223e-06 prot_O08756 [cytosol] + pmet_MA-R09719 [mitochondria] → 9 acetyl-CoA [mitochondria] + 4 FADH2 [mitochondria] + 8 H+ [mitochondria] + 8 NADH [mitochondria]. (No12), encoded by Hsd17b10.
- (8Z,11Z,14Z,17Z)-eicosatetraenoyl-CoA + 9 CoA + 5 FAD + 9 H2O + 9 NAD+ → pmet_MA-R03427 in the mitochondria. (arm), encoded by Acaa1a or Acaa1b or Acaa2 or Acad9 or Acadl or Acadm or Acadvl or Echs1 or Hadh or Hadha or Hadhb or Hsd17b10.
- 1.8769e-05 prot_Q921H8 [cytosol] + pmet_MA-R03427 [mitochondria] → 10 acetyl-CoA [mitochondria] + 5 FADH2 [mitochondria] + 9 H+ [mitochondria] + 9 NADH [mitochondria]. (No1), encoded by Acaa1a.
- 1.8769e-05 prot_Q8VCH0 [cytosol] + pmet_MA-R03427 [mitochondria] → 10 acetyl-CoA [mitochondria] + 5 FADH2 [mitochondria] + 9 H+ [mitochondria] + 9 NADH [mitochondria]. (No2), encoded by Acaa1b.
- 6.1728e-07 prot_Q8BWT1 [cytosol] + pmet_MA-R03427 [mitochondria] → 10 acetyl-CoA [mitochondria] + 5 FADH2 [mitochondria] + 9 H+ [mitochondria] + 9 NADH [mitochondria]. (No3), encoded by Acaa2.
- 6.825e-06 prot_Q8JZN5 [cytosol] + pmet_MA-R03427 [mitochondria] → 10 acetyl-CoA [mitochondria] + 5 FADH2 [mitochondria] + 9 H+ [mitochondria] + 9 NADH [mitochondria]. (No4), encoded by Acad9.
- 5.144e-05 prot_P51174 [cytosol] + pmet_MA-R03427 [mitochondria] → 10 acetyl-CoA [mitochondria] + 5 FADH2 [mitochondria] + 9 H+ [mitochondria] + 9 NADH [mitochondria]. (No5), encoded by Acadl.
- 7.7809e-06 prot_P45952 [cytosol] + pmet_MA-R03427 [mitochondria] → 10 acetyl-CoA [mitochondria] + 5 FADH2 [mitochondria] + 9 H+ [mitochondria] + 9 NADH [mitochondria]. (No6), encoded by Acadm.
- 6.825e-06 prot_P50544 [cytosol] + pmet_MA-R03427 [mitochondria] → 10 acetyl-CoA [mitochondria] + 5 FADH2 [mitochondria] + 9 H+ [mitochondria] + 9 NADH [mitochondria]. (No7), encoded by Acadvl.
- 4.9017e-08 prot_Q8BH95 [cytosol] + pmet_MA-R03427 [mitochondria] → 10 acetyl-CoA [mitochondria] + 5 FADH2 [mitochondria] + 9 H+ [mitochondria] + 9 NADH [mitochondria]. (No8), encoded by Echs1.
- 1.3759e-06 prot_Q61425 [cytosol] + pmet_MA-R03427 [mitochondria] → 10 acetyl-CoA [mitochondria] + 5 FADH2 [mitochondria] + 9 H+ [mitochondria] + 9 NADH [mitochondria]. (No9), encoded by Hadh.
- 4.9017e-08 prot_Q8BMS1 [cytosol] + pmet_MA-R03427 [mitochondria] → 10 acetyl-CoA [mitochondria] + 5 FADH2 [mitochondria] + 9 H+ [mitochondria] + 9 NADH [mitochondria]. (No10), encoded by Hadha.
- 1.8769e-05 prot_Q99JY0 [cytosol] + pmet_MA-R03427 [mitochondria] → 10 acetyl-CoA [mitochondria] + 5 FADH2 [mitochondria] + 9 H+ [mitochondria] + 9 NADH [mitochondria]. (No11), encoded by Hadhb.
- 1.3759e-06 prot_O08756 [cytosol] + pmet_MA-R03427 [mitochondria] → 10 acetyl-CoA [mitochondria] + 5 FADH2 [mitochondria] + 9 H+ [mitochondria] + 9 NADH [mitochondria]. (No12), encoded by Hsd17b10.
- (5Z,8Z,11Z,14Z,17Z)-eicosapentaenoyl-CoA + 9 CoA + 4 FAD + 9 H2O + 9 NAD+ → pmet_MA-R03428 in the mitochondria. (arm), encoded by Acaa1a or Acaa1b or Acaa2 or Acad9 or Acadl or Acadm or Acadvl or Echs1 or Hadh or Hadha or Hadhb or Hsd17b10.
- 1.8769e-05 prot_Q921H8 [cytosol] + pmet_MA-R03428 [mitochondria] → 10 acetyl-CoA [mitochondria] + 4 FADH2 [mitochondria] + 9 H+ [mitochondria] + 9 NADH [mitochondria]. (No1), encoded by Acaa1a.
- 1.8769e-05 prot_Q8VCH0 [cytosol] + pmet_MA-R03428 [mitochondria] → 10 acetyl-CoA [mitochondria] + 4 FADH2 [mitochondria] + 9 H+ [mitochondria] + 9 NADH [mitochondria]. (No2), encoded by Acaa1b.
- 6.1728e-07 prot_Q8BWT1 [cytosol] + pmet_MA-R03428 [mitochondria] → 10 acetyl-CoA [mitochondria] + 4 FADH2 [mitochondria] + 9 H+ [mitochondria] + 9 NADH [mitochondria]. (No3), encoded by Acaa2.
- 6.825e-06 prot_Q8JZN5 [cytosol] + pmet_MA-R03428 [mitochondria] → 10 acetyl-CoA [mitochondria] + 4 FADH2 [mitochondria] + 9 H+ [mitochondria] + 9 NADH [mitochondria]. (No4), encoded by Acad9.
- 5.144e-05 prot_P51174 [cytosol] + pmet_MA-R03428 [mitochondria] → 10 acetyl-CoA [mitochondria] + 4 FADH2 [mitochondria] + 9 H+ [mitochondria] + 9 NADH [mitochondria]. (No5), encoded by Acadl.
- 7.7809e-06 prot_P45952 [cytosol] + pmet_MA-R03428 [mitochondria] → 10 acetyl-CoA [mitochondria] + 4 FADH2 [mitochondria] + 9 H+ [mitochondria] + 9 NADH [mitochondria]. (No6), encoded by Acadm.
- 6.825e-06 prot_P50544 [cytosol] + pmet_MA-R03428 [mitochondria] → 10 acetyl-CoA [mitochondria] + 4 FADH2 [mitochondria] + 9 H+ [mitochondria] + 9 NADH [mitochondria]. (No7), encoded by Acadvl.
- 4.9017e-08 prot_Q8BH95 [cytosol] + pmet_MA-R03428 [mitochondria] → 10 acetyl-CoA [mitochondria] + 4 FADH2 [mitochondria] + 9 H+ [mitochondria] + 9 NADH [mitochondria]. (No8), encoded by Echs1.
- 1.3759e-06 prot_Q61425 [cytosol] + pmet_MA-R03428 [mitochondria] → 10 acetyl-CoA [mitochondria] + 4 FADH2 [mitochondria] + 9 H+ [mitochondria] + 9 NADH [mitochondria]. (No9), encoded by Hadh.
- 4.9017e-08 prot_Q8BMS1 [cytosol] + pmet_MA-R03428 [mitochondria] → 10 acetyl-CoA [mitochondria] + 4 FADH2 [mitochondria] + 9 H+ [mitochondria] + 9 NADH [mitochondria]. (No10), encoded by Hadha.
- 1.8769e-05 prot_Q99JY0 [cytosol] + pmet_MA-R03428 [mitochondria] → 10 acetyl-CoA [mitochondria] + 4 FADH2 [mitochondria] + 9 H+ [mitochondria] + 9 NADH [mitochondria]. (No11), encoded by Hadhb.
- 1.3759e-06 prot_O08756 [cytosol] + pmet_MA-R03428 [mitochondria] → 10 acetyl-CoA [mitochondria] + 4 FADH2 [mitochondria] + 9 H+ [mitochondria] + 9 NADH [mitochondria]. (No12), encoded by Hsd17b10.
- (7Z,10Z,13Z,16Z,19Z)-docosapentaenoyl-CoA + 10 CoA + 5 FAD + 10 H2O + 10 NAD+ → pmet_MA-R03429 in the mitochondria. (arm), encoded by Acaa1a or Acaa1b or Acaa2 or Acad9 or Acadl or Acadm or Acadvl or Echs1 or Hadh or Hadha or Hadhb or Hsd17b10.
- 1.8769e-05 prot_Q921H8 [cytosol] + pmet_MA-R03429 [mitochondria] → 11 acetyl-CoA [mitochondria] + 5 FADH2 [mitochondria] + 10 H+ [mitochondria] + 10 NADH [mitochondria]. (No1), encoded by Acaa1a.
- 1.8769e-05 prot_Q8VCH0 [cytosol] + pmet_MA-R03429 [mitochondria] → 11 acetyl-CoA [mitochondria] + 5 FADH2 [mitochondria] + 10 H+ [mitochondria] + 10 NADH [mitochondria]. (No2), encoded by Acaa1b.
- 6.1728e-07 prot_Q8BWT1 [cytosol] + pmet_MA-R03429 [mitochondria] → 11 acetyl-CoA [mitochondria] + 5 FADH2 [mitochondria] + 10 H+ [mitochondria] + 10 NADH [mitochondria]. (No3), encoded by Acaa2.
- 6.825e-06 prot_Q8JZN5 [cytosol] + pmet_MA-R03429 [mitochondria] → 11 acetyl-CoA [mitochondria] + 5 FADH2 [mitochondria] + 10 H+ [mitochondria] + 10 NADH [mitochondria]. (No4), encoded by Acad9.
- 5.144e-05 prot_P51174 [cytosol] + pmet_MA-R03429 [mitochondria] → 11 acetyl-CoA [mitochondria] + 5 FADH2 [mitochondria] + 10 H+ [mitochondria] + 10 NADH [mitochondria]. (No5), encoded by Acadl.
- 7.7809e-06 prot_P45952 [cytosol] + pmet_MA-R03429 [mitochondria] → 11 acetyl-CoA [mitochondria] + 5 FADH2 [mitochondria] + 10 H+ [mitochondria] + 10 NADH [mitochondria]. (No6), encoded by Acadm.
- 6.825e-06 prot_P50544 [cytosol] + pmet_MA-R03429 [mitochondria] → 11 acetyl-CoA [mitochondria] + 5 FADH2 [mitochondria] + 10 H+ [mitochondria] + 10 NADH [mitochondria]. (No7), encoded by Acadvl.
- 4.9017e-08 prot_Q8BH95 [cytosol] + pmet_MA-R03429 [mitochondria] → 11 acetyl-CoA [mitochondria] + 5 FADH2 [mitochondria] + 10 H+ [mitochondria] + 10 NADH [mitochondria]. (No8), encoded by Echs1.
- 1.5288e-06 prot_Q61425 [cytosol] + pmet_MA-R03429 [mitochondria] → 11 acetyl-CoA [mitochondria] + 5 FADH2 [mitochondria] + 10 H+ [mitochondria] + 10 NADH [mitochondria]. (No9), encoded by Hadh.
- 4.9017e-08 prot_Q8BMS1 [cytosol] + pmet_MA-R03429 [mitochondria] → 11 acetyl-CoA [mitochondria] + 5 FADH2 [mitochondria] + 10 H+ [mitochondria] + 10 NADH [mitochondria]. (No10), encoded by Hadha.
- 1.8769e-05 prot_Q99JY0 [cytosol] + pmet_MA-R03429 [mitochondria] → 11 acetyl-CoA [mitochondria] + 5 FADH2 [mitochondria] + 10 H+ [mitochondria] + 10 NADH [mitochondria]. (No11), encoded by Hadhb.
- 1.5288e-06 prot_O08756 [cytosol] + pmet_MA-R03429 [mitochondria] → 11 acetyl-CoA [mitochondria] + 5 FADH2 [mitochondria] + 10 H+ [mitochondria] + 10 NADH [mitochondria]. (No12), encoded by Hsd17b10.
- (4Z,7Z,10Z,13Z,16Z,19Z)-docosahexaenoyl-CoA + 10 CoA + 4 FAD + 10 H2O + 10 NAD+ → pmet_MA-R03430 in the mitochondria. (arm), encoded by Acaa1a or Acaa1b or Acaa2 or Acad9 or Acadl or Acadm or Acadvl or Echs1 or Hadh or Hadha or Hadhb or Hsd17b10.
- 1.8769e-05 prot_Q921H8 [cytosol] + pmet_MA-R03430 [mitochondria] → 11 acetyl-CoA [mitochondria] + 4 FADH2 [mitochondria] + 10 H+ [mitochondria] + 10 NADH [mitochondria]. (No1), encoded by Acaa1a.
- 1.8769e-05 prot_Q8VCH0 [cytosol] + pmet_MA-R03430 [mitochondria] → 11 acetyl-CoA [mitochondria] + 4 FADH2 [mitochondria] + 10 H+ [mitochondria] + 10 NADH [mitochondria]. (No2), encoded by Acaa1b.
- 6.1728e-07 prot_Q8BWT1 [cytosol] + pmet_MA-R03430 [mitochondria] → 11 acetyl-CoA [mitochondria] + 4 FADH2 [mitochondria] + 10 H+ [mitochondria] + 10 NADH [mitochondria]. (No3), encoded by Acaa2.
- 6.825e-06 prot_Q8JZN5 [cytosol] + pmet_MA-R03430 [mitochondria] → 11 acetyl-CoA [mitochondria] + 4 FADH2 [mitochondria] + 10 H+ [mitochondria] + 10 NADH [mitochondria]. (No4), encoded by Acad9.
- 5.144e-05 prot_P51174 [cytosol] + pmet_MA-R03430 [mitochondria] → 11 acetyl-CoA [mitochondria] + 4 FADH2 [mitochondria] + 10 H+ [mitochondria] + 10 NADH [mitochondria]. (No5), encoded by Acadl.
- 7.7809e-06 prot_P45952 [cytosol] + pmet_MA-R03430 [mitochondria] → 11 acetyl-CoA [mitochondria] + 4 FADH2 [mitochondria] + 10 H+ [mitochondria] + 10 NADH [mitochondria]. (No6), encoded by Acadm.
- 6.825e-06 prot_P50544 [cytosol] + pmet_MA-R03430 [mitochondria] → 11 acetyl-CoA [mitochondria] + 4 FADH2 [mitochondria] + 10 H+ [mitochondria] + 10 NADH [mitochondria]. (No7), encoded by Acadvl.
- 4.9017e-08 prot_Q8BH95 [cytosol] + pmet_MA-R03430 [mitochondria] → 11 acetyl-CoA [mitochondria] + 4 FADH2 [mitochondria] + 10 H+ [mitochondria] + 10 NADH [mitochondria]. (No8), encoded by Echs1.
- 1.5288e-06 prot_Q61425 [cytosol] + pmet_MA-R03430 [mitochondria] → 11 acetyl-CoA [mitochondria] + 4 FADH2 [mitochondria] + 10 H+ [mitochondria] + 10 NADH [mitochondria]. (No9), encoded by Hadh.
- 4.9017e-08 prot_Q8BMS1 [cytosol] + pmet_MA-R03430 [mitochondria] → 11 acetyl-CoA [mitochondria] + 4 FADH2 [mitochondria] + 10 H+ [mitochondria] + 10 NADH [mitochondria]. (No10), encoded by Hadha.
- 1.8769e-05 prot_Q99JY0 [cytosol] + pmet_MA-R03430 [mitochondria] → 11 acetyl-CoA [mitochondria] + 4 FADH2 [mitochondria] + 10 H+ [mitochondria] + 10 NADH [mitochondria]. (No11), encoded by Hadhb.
- 1.5288e-06 prot_O08756 [cytosol] + pmet_MA-R03430 [mitochondria] → 11 acetyl-CoA [mitochondria] + 4 FADH2 [mitochondria] + 10 H+ [mitochondria] + 10 NADH [mitochondria]. (No12), encoded by Hsd17b10.
- (11Z,14Z,17Z)-eicosatrienoyl-CoA + 9 CoA + 6 FAD + 9 H2O + 9 NAD+ → pmet_MA-R03431 in the mitochondria. (arm), encoded by Acaa1a or Acaa1b or Acaa2 or Acad9 or Acadl or Acadm or Acadvl or Echs1 or Hadh or Hadha or Hadhb or Hsd17b10.
- 1.8769e-05 prot_Q921H8 [cytosol] + pmet_MA-R03431 [mitochondria] → 10 acetyl-CoA [mitochondria] + 6 FADH2 [mitochondria] + 9 H+ [mitochondria] + 9 NADH [mitochondria]. (No1), encoded by Acaa1a.
- 1.8769e-05 prot_Q8VCH0 [cytosol] + pmet_MA-R03431 [mitochondria] → 10 acetyl-CoA [mitochondria] + 6 FADH2 [mitochondria] + 9 H+ [mitochondria] + 9 NADH [mitochondria]. (No2), encoded by Acaa1b.
- 6.1728e-07 prot_Q8BWT1 [cytosol] + pmet_MA-R03431 [mitochondria] → 10 acetyl-CoA [mitochondria] + 6 FADH2 [mitochondria] + 9 H+ [mitochondria] + 9 NADH [mitochondria]. (No3), encoded by Acaa2.
- 6.825e-06 prot_Q8JZN5 [cytosol] + pmet_MA-R03431 [mitochondria] → 10 acetyl-CoA [mitochondria] + 6 FADH2 [mitochondria] + 9 H+ [mitochondria] + 9 NADH [mitochondria]. (No4), encoded by Acad9.
- 5.144e-05 prot_P51174 [cytosol] + pmet_MA-R03431 [mitochondria] → 10 acetyl-CoA [mitochondria] + 6 FADH2 [mitochondria] + 9 H+ [mitochondria] + 9 NADH [mitochondria]. (No5), encoded by Acadl.
- 7.7809e-06 prot_P45952 [cytosol] + pmet_MA-R03431 [mitochondria] → 10 acetyl-CoA [mitochondria] + 6 FADH2 [mitochondria] + 9 H+ [mitochondria] + 9 NADH [mitochondria]. (No6), encoded by Acadm.
- 6.825e-06 prot_P50544 [cytosol] + pmet_MA-R03431 [mitochondria] → 10 acetyl-CoA [mitochondria] + 6 FADH2 [mitochondria] + 9 H+ [mitochondria] + 9 NADH [mitochondria]. (No7), encoded by Acadvl.
- 4.9017e-08 prot_Q8BH95 [cytosol] + pmet_MA-R03431 [mitochondria] → 10 acetyl-CoA [mitochondria] + 6 FADH2 [mitochondria] + 9 H+ [mitochondria] + 9 NADH [mitochondria]. (No8), encoded by Echs1.
- 1.3759e-06 prot_Q61425 [cytosol] + pmet_MA-R03431 [mitochondria] → 10 acetyl-CoA [mitochondria] + 6 FADH2 [mitochondria] + 9 H+ [mitochondria] + 9 NADH [mitochondria]. (No9), encoded by Hadh.
- 4.9017e-08 prot_Q8BMS1 [cytosol] + pmet_MA-R03431 [mitochondria] → 10 acetyl-CoA [mitochondria] + 6 FADH2 [mitochondria] + 9 H+ [mitochondria] + 9 NADH [mitochondria]. (No10), encoded by Hadha.
- 1.8769e-05 prot_Q99JY0 [cytosol] + pmet_MA-R03431 [mitochondria] → 10 acetyl-CoA [mitochondria] + 6 FADH2 [mitochondria] + 9 H+ [mitochondria] + 9 NADH [mitochondria]. (No11), encoded by Hadhb.
- 1.3759e-06 prot_O08756 [cytosol] + pmet_MA-R03431 [mitochondria] → 10 acetyl-CoA [mitochondria] + 6 FADH2 [mitochondria] + 9 H+ [mitochondria] + 9 NADH [mitochondria]. (No12), encoded by Hsd17b10.
- 13,16,19-docosatrienoyl-CoA + 10 CoA + 7 FAD + 10 H2O + 10 NAD+ → pmet_MA-R03432 in the mitochondria. (arm), encoded by Acaa1a or Acaa1b or Acaa2 or Acad9 or Acadl or Acadm or Acadvl or Echs1 or Hadh or Hadha or Hadhb or Hsd17b10.
- 1.8769e-05 prot_Q921H8 [cytosol] + pmet_MA-R03432 [mitochondria] → 11 acetyl-CoA [mitochondria] + 7 FADH2 [mitochondria] + 10 H+ [mitochondria] + 10 NADH [mitochondria]. (No1), encoded by Acaa1a.
- 1.8769e-05 prot_Q8VCH0 [cytosol] + pmet_MA-R03432 [mitochondria] → 11 acetyl-CoA [mitochondria] + 7 FADH2 [mitochondria] + 10 H+ [mitochondria] + 10 NADH [mitochondria]. (No2), encoded by Acaa1b.
- 6.1728e-07 prot_Q8BWT1 [cytosol] + pmet_MA-R03432 [mitochondria] → 11 acetyl-CoA [mitochondria] + 7 FADH2 [mitochondria] + 10 H+ [mitochondria] + 10 NADH [mitochondria]. (No3), encoded by Acaa2.
- 6.825e-06 prot_Q8JZN5 [cytosol] + pmet_MA-R03432 [mitochondria] → 11 acetyl-CoA [mitochondria] + 7 FADH2 [mitochondria] + 10 H+ [mitochondria] + 10 NADH [mitochondria]. (No4), encoded by Acad9.
- 5.144e-05 prot_P51174 [cytosol] + pmet_MA-R03432 [mitochondria] → 11 acetyl-CoA [mitochondria] + 7 FADH2 [mitochondria] + 10 H+ [mitochondria] + 10 NADH [mitochondria]. (No5), encoded by Acadl.
- 7.7809e-06 prot_P45952 [cytosol] + pmet_MA-R03432 [mitochondria] → 11 acetyl-CoA [mitochondria] + 7 FADH2 [mitochondria] + 10 H+ [mitochondria] + 10 NADH [mitochondria]. (No6), encoded by Acadm.
- 6.825e-06 prot_P50544 [cytosol] + pmet_MA-R03432 [mitochondria] → 11 acetyl-CoA [mitochondria] + 7 FADH2 [mitochondria] + 10 H+ [mitochondria] + 10 NADH [mitochondria]. (No7), encoded by Acadvl.
- 4.9017e-08 prot_Q8BH95 [cytosol] + pmet_MA-R03432 [mitochondria] → 11 acetyl-CoA [mitochondria] + 7 FADH2 [mitochondria] + 10 H+ [mitochondria] + 10 NADH [mitochondria]. (No8), encoded by Echs1.
- 1.5288e-06 prot_Q61425 [cytosol] + pmet_MA-R03432 [mitochondria] → 11 acetyl-CoA [mitochondria] + 7 FADH2 [mitochondria] + 10 H+ [mitochondria] + 10 NADH [mitochondria]. (No9), encoded by Hadh.
- 4.9017e-08 prot_Q8BMS1 [cytosol] + pmet_MA-R03432 [mitochondria] → 11 acetyl-CoA [mitochondria] + 7 FADH2 [mitochondria] + 10 H+ [mitochondria] + 10 NADH [mitochondria]. (No10), encoded by Hadha.
- 1.8769e-05 prot_Q99JY0 [cytosol] + pmet_MA-R03432 [mitochondria] → 11 acetyl-CoA [mitochondria] + 7 FADH2 [mitochondria] + 10 H+ [mitochondria] + 10 NADH [mitochondria]. (No11), encoded by Hadhb.
- 1.5288e-06 prot_O08756 [cytosol] + pmet_MA-R03432 [mitochondria] → 11 acetyl-CoA [mitochondria] + 7 FADH2 [mitochondria] + 10 H+ [mitochondria] + 10 NADH [mitochondria]. (No12), encoded by Hsd17b10.
- 10,13,16,19-docosatetraenoyl-CoA + 10 CoA + 6 FAD + 10 H2O + 10 NAD+ → pmet_MA-R03433 in the mitochondria. (arm), encoded by Acaa1a or Acaa1b or Acaa2 or Acad9 or Acadl or Acadm or Acadvl or Echs1 or Hadh or Hadha or Hadhb or Hsd17b10.
- 1.8769e-05 prot_Q921H8 [cytosol] + pmet_MA-R03433 [mitochondria] → 11 acetyl-CoA [mitochondria] + 6 FADH2 [mitochondria] + 10 H+ [mitochondria] + 10 NADH [mitochondria]. (No1), encoded by Acaa1a.
- 1.8769e-05 prot_Q8VCH0 [cytosol] + pmet_MA-R03433 [mitochondria] → 11 acetyl-CoA [mitochondria] + 6 FADH2 [mitochondria] + 10 H+ [mitochondria] + 10 NADH [mitochondria]. (No2), encoded by Acaa1b.
- 6.1728e-07 prot_Q8BWT1 [cytosol] + pmet_MA-R03433 [mitochondria] → 11 acetyl-CoA [mitochondria] + 6 FADH2 [mitochondria] + 10 H+ [mitochondria] + 10 NADH [mitochondria]. (No3), encoded by Acaa2.
- 6.825e-06 prot_Q8JZN5 [cytosol] + pmet_MA-R03433 [mitochondria] → 11 acetyl-CoA [mitochondria] + 6 FADH2 [mitochondria] + 10 H+ [mitochondria] + 10 NADH [mitochondria]. (No4), encoded by Acad9.
- 5.144e-05 prot_P51174 [cytosol] + pmet_MA-R03433 [mitochondria] → 11 acetyl-CoA [mitochondria] + 6 FADH2 [mitochondria] + 10 H+ [mitochondria] + 10 NADH [mitochondria]. (No5), encoded by Acadl.
- 7.7809e-06 prot_P45952 [cytosol] + pmet_MA-R03433 [mitochondria] → 11 acetyl-CoA [mitochondria] + 6 FADH2 [mitochondria] + 10 H+ [mitochondria] + 10 NADH [mitochondria]. (No6), encoded by Acadm.
- 6.825e-06 prot_P50544 [cytosol] + pmet_MA-R03433 [mitochondria] → 11 acetyl-CoA [mitochondria] + 6 FADH2 [mitochondria] + 10 H+ [mitochondria] + 10 NADH [mitochondria]. (No7), encoded by Acadvl.
- 4.9017e-08 prot_Q8BH95 [cytosol] + pmet_MA-R03433 [mitochondria] → 11 acetyl-CoA [mitochondria] + 6 FADH2 [mitochondria] + 10 H+ [mitochondria] + 10 NADH [mitochondria]. (No8), encoded by Echs1.
- 1.5288e-06 prot_Q61425 [cytosol] + pmet_MA-R03433 [mitochondria] → 11 acetyl-CoA [mitochondria] + 6 FADH2 [mitochondria] + 10 H+ [mitochondria] + 10 NADH [mitochondria]. (No9), encoded by Hadh.
- 4.9017e-08 prot_Q8BMS1 [cytosol] + pmet_MA-R03433 [mitochondria] → 11 acetyl-CoA [mitochondria] + 6 FADH2 [mitochondria] + 10 H+ [mitochondria] + 10 NADH [mitochondria]. (No10), encoded by Hadha.
- 1.8769e-05 prot_Q99JY0 [cytosol] + pmet_MA-R03433 [mitochondria] → 11 acetyl-CoA [mitochondria] + 6 FADH2 [mitochondria] + 10 H+ [mitochondria] + 10 NADH [mitochondria]. (No11), encoded by Hadhb.
- 1.5288e-06 prot_O08756 [cytosol] + pmet_MA-R03433 [mitochondria] → 11 acetyl-CoA [mitochondria] + 6 FADH2 [mitochondria] + 10 H+ [mitochondria] + 10 NADH [mitochondria]. (No12), encoded by Hsd17b10.

Subsystem: Beta oxidation of even-chain fatty acids (mitochondrial)